One subsystem of Collinsella_aerofaciens_MODEL (pavan-kumar-s/community_modelling), a genome-scale metabolic model of Collinsella aerofaciens: 7 reactions and 6 genes.
The model file names no subsystems; reactions are grouped by the subsystem or pathway that their identifiers have in BiGG, VMH, KEGG or MetaCyc, so a group may be only a fragment of its pathway.

reaction | equation | compartment | EC | gene rule | PMID
Copper-transporting ATPase | H2O [cytosol] + ATP [cytosol] + Cu2+ [cytosol] → ADP [cytosol] + Phosphate [cytosol] + Cu2+ [extracellular space] + H+ [cytosol] | several | 3.6.3.-, 3.6.3.4 | Collinsella_aerofaciens.CDS.529 and Collinsella_aerofaciens.CDS.434 and Collinsella_aerofaciens.CDS.1405 | -
O2 transport via diffusion | O2 [extracellular space] → O2 [cytosol] | several | - | - | -
Cadmium-translocating P-type ATPase | H2O [cytosol] + ATP [cytosol] + Cd2+ [cytosol] → ADP [cytosol] + Phosphate [cytosol] + H+ [cytosol] + Cd2+ [extracellular space] | several | 3.6.3.3, 3.6.3.46 | Collinsella_aerofaciens.CDS.529 and Collinsella_aerofaciens.CDS.434 and Collinsella_aerofaciens.CDS.1405 | -
K(+)-importing ATPase | H2O [cytosol] + ATP [cytosol] + K+ [extracellular space] → ADP [cytosol] + Phosphate [cytosol] + H+ [cytosol] + K+ [cytosol] | several | 3.6.3.12, 3.6.3.10 | Collinsella_aerofaciens.CDS.1446 or Collinsella_aerofaciens.CDS.1448 or Collinsella_aerofaciens.CDS.1447 | -
Mercury (Hg+2) ABC transporter (periplasm) | H2O [cytosol] + ATP [cytosol] + Hg2+ [cytosol] → ADP [cytosol] + Phosphate [cytosol] + H+ [cytosol] + Hg2+ [extracellular space] | several | - | Collinsella_aerofaciens.CDS.529 and Collinsella_aerofaciens.CDS.434 and Collinsella_aerofaciens.CDS.1405 | -
enterobactin Fe(III) binding (spontaneous) | Enterobactin + fe3 → Fe-enterochlin | extracellular space | - | - | -
cobalt (Co+2) transport out via proton antiport (periplasm) | H+ [cytosol] + Co2+ [extracellular space] → H+ [extracellular space] + Co2+ [cytosol] | several | - | - | -

Genes: Collinsella_aerofaciens.CDS.529, Collinsella_aerofaciens.CDS.434, Collinsella_aerofaciens.CDS.1405, Collinsella_aerofaciens.CDS.1446, Collinsella_aerofaciens.CDS.1448, Collinsella_aerofaciens.CDS.1447

Subsystem: Inorganic Ion Transport and Metabolism